A KEGG organism pathway
Organism: Bacillus subtilis subsp. subtilis RO-NN-1 (Prokaryotes > Bacteria > Bacilli > Bacillus)
Genes are placed on KEGG's reference pathway by orthology. The organism may not use every step.

Genes:
- I33_3682: putative undecaprenyl-phosphate N-acetylglucosaminyl 1-phosphatetransferase [K02851; EC 2.7.8.33, 2.7.8.35]
- cysE (I33_0124): serine O-acetyltransferase [K00640; EC 2.3.1.30]

This pathway is Exopolysaccharide biosynthesis - Bacillus subtilis subsp. subtilis RO-NN-1.
KEGG pathway bsr00543
Class: Metabolism > Glycan biosynthesis and metabolism

Extracellular polysaccharides or exopolysaccharides (EPS) are diverse macromolecules synthesized by microorganisms and secreted into the surrounding environment. Major parts of biofilms for bacterial communities are formed by exopolysaccharides, such as colonic acid, alginate, Psl polysaccharide, poly-N-acetyl-glucosamine and vibrio polysaccharide. Other examples of EPSs include amylovoran and stewartan in plant-pathogenic bacteria, as well as industrially used xanthan.
